One subsystem of Path2Models BMID000000141546, a genome-scale metabolic model of Methanocaldococcus fervens (strain DSM 4213 / JCM 157852 / AG86): 3 reactions and 3 genes.
The model assigns no subsystems; reactions are grouped by the KEGG pathway of their KEGG reaction, so a group may be only a fragment of its pathway. Arrows are two-way because the pipeline did not curate directions.

- H2O + NAD(+) + L-glutamate ⇌ H(+) + NADH(2-) + NH4(+) + 2-oxoglutarate in the intracellular. L-glutamate:NAD+ oxidoreductase (deaminating) (EC 1.4.1.2, 1.4.1.3, 1.4.1.4), encoded by MEFER_RS03090 [Mefer_0615] or MEFER_RS04150 [Mefer_0825]. KEGG R00243.
- acetyl phosphate(2-) + ADP ⇌ acetate + ATP in the intracellular. ATP:acetate phosphotransferase (EC 2.7.2.1, 2.7.2.15), encoded by MetaCyc_GHUI_371_MONOMER. KEGG R00315.
- CoA + acetyl phosphate(2-) ⇌ acetyl-CoA(4-) + phosphate in the intracellular. acetyl-CoA:phosphate acetyltransferase (EC 2.3.1.8), no gene assigned. KEGG R00230.

Subsystem: Taurine and hypotaurine metabolism